Phyllobacterium_sp_MAG_01_testmultiplegenomes (TheMEMOLab/SalmonMicrobialGenomeAtlas_SMGA): Cell wall biosynthesis
Organism: an organism or community that the file does not name
41 reactions and 30 genes.

- N-Acetyl-D-glucosamine(anhydrous)N-Acetylmuramyl-tripeptide + Water → L-alanine-D-glutamate-meso-2,6-diaminoheptanedioate + N-Acetyl-D-glucosamine(anhydrous)N-Acetylmuramic acid in the cytosol. N-Acetyl-D-glucosamine(anhydrous)N-Acetylmuramyl-tripeptide amidase, encoded by Phyllobacterium_sp._MAG_01__testmultiplegenomes.RAST.CDS.2230.
- applipoprotein + phosphatidylethanolamine (dihexadecanoyl, n-C16:0) ⇌ 2-Acyl-sn-glycero-3-phosphoethanolamine (n-C16:0) + proton + Lipoprotein in the cytosol. apolipoprotein N-acyltransferase (phosphatidylethanolamine, periplasm), encoded by Phyllobacterium_sp._MAG_01__testmultiplegenomes.RAST.CDS.607 or Phyllobacterium_sp._MAG_01__testmultiplegenomes.RAST.CDS.607.
- applipoprotein + Phosphatidylglycerol (dihexadecanoyl, n-C16:0) ⇌ 2-Acyl-sn-glycero-3-phosphoglycerol (n-C16:0) + proton + Lipoprotein in the cytosol. apolipoprotein N-acyltransferase (phosphatidylglycerol, periplasm), encoded by Phyllobacterium_sp._MAG_01__testmultiplegenomes.RAST.CDS.607 or Phyllobacterium_sp._MAG_01__testmultiplegenomes.RAST.CDS.607.
- 1,6-anhydrous-N-Acetylmuramyl-tripeptide + Water → L-alanine-D-glutamate-meso-2,6-diaminoheptanedioate + 1,6-anhydrous-N-Acetylmuramate in the cytosol. anhydrous-N-Acetylmuramyl-tripeptide amidase, encoded by Phyllobacterium_sp._MAG_01__testmultiplegenomes.RAST.CDS.2230.
- 1,6-anhydrous-N-Acetylmuramate + ATP + Water → N-acetylmuramate 6-phosphate + ADP + proton in the cytosol. 1,6-anhydrous-N-Acetylmuramate kinase, encoded by Phyllobacterium_sp._MAG_01__testmultiplegenomes.RAST.CDS.4102.
- N-acetylmuramate 6-phosphate + Water → N-acetyl-D-glucosamine 6-phosphate(2-) + D-lactate in the cytosol. N-acetylmuramate 6-phosphate hydrolase (EC 4.2.1.126), encoded by Phyllobacterium_sp._MAG_01__testmultiplegenomes.RAST.CDS.4108 or Phyllobacterium_sp._MAG_01__testmultiplegenomes.RAST.CDS.1908 or Phyllobacterium_sp._MAG_01__testmultiplegenomes.RAST.CDS.1580.
- 1,6-anhydrous-N-Acetylmuramyl-tetrapeptide + Water → L-alanine-D-glutamate-meso-2,6-diaminoheptanedioate-D-alanine + 1,6-anhydrous-N-Acetylmuramate in the cytosol. anhydrous-N-Acetylmuramyl-tetrapeptide amidase, encoded by Phyllobacterium_sp._MAG_01__testmultiplegenomes.RAST.CDS.2230.
- Acetyl-CoA + D-Glucosamine 1-phosphate → N-Acetyl-D-glucosamine 1-phosphate + Coenzyme A + proton in the cytosol. glucosamine-1-phosphate N-acetyltransferase (EC 2.3.1.157, 2.3.1.4), encoded by Phyllobacterium_sp._MAG_01__testmultiplegenomes.RAST.CDS.3673 and Phyllobacterium_sp._MAG_01__testmultiplegenomes.RAST.CDS.3673.
- ATP + Ammonium + Undecaprenyl-diphospho-N-acetylmuramoyl-(N-acetylglucosamine)-L-alanyl-D-glutamyl-L-lysyl-D-alanyl-D-alanine → ADP + proton + hydrogenphosphate + Undecaprenyl-diphospho-N-acetylmuramoyl-(N-acetylglucosamine)-L-alanyl-D-glutaminyl-L-lysyl-D-alanyl-D-alanine in the cytosol. glutamine synthetase (uaaAgld) (EC 6.3.1.2), encoded by Phyllobacterium_sp._MAG_01__testmultiplegenomes.RAST.CDS.2586.
- Water + two disacharide linked murein units, pentapeptide crosslinked tetrapeptide (A2pm->D-ala) (middle of chain) ⇌ D-alanine + two disacharide linked murein units, tetrapeptide corsslinked tetrapeptide (A2pm->D-ala) (middle of chain) in the cytosol. murein D,D-carboxypeptidase (murein5px4p) (periplasm), encoded by Phyllobacterium_sp._MAG_01__testmultiplegenomes.RAST.CDS.278 or Phyllobacterium_sp._MAG_01__testmultiplegenomes.RAST.CDS.1891 or Phyllobacterium_sp._MAG_01__testmultiplegenomes.RAST.CDS.839.
- Water + two linked disacharide pentapeptide and tetrapeptide murein units (uncrosslinked, middle of chain) ⇌ D-alanine + two linked disacharide tetrapeptide murein units (uncrosslinked, middle of chain) in the cytosol. murein D,D-carboxypeptidase (murein5p4p) (periplasm), encoded by Phyllobacterium_sp._MAG_01__testmultiplegenomes.RAST.CDS.278 or Phyllobacterium_sp._MAG_01__testmultiplegenomes.RAST.CDS.1891 or Phyllobacterium_sp._MAG_01__testmultiplegenomes.RAST.CDS.839.
- Water + three disacharide linked murein units (tetrapeptide crosslinked tetrapeptide (A2pm->D-ala) & tetrapeptide corsslinked tetrapepti... <Preview truncated at 128 characters> ⇌ three disacharide linked murein units (tetrapeptide crosslinked tetrapeptide (A2pm->D-ala), one uncrosslinked tetrapaptide) (mid... <Preview truncated at 128 characters> in the cytosol. murein D,D-endopeptidase (murein4px4px4p) (periplasm), encoded by Phyllobacterium_sp._MAG_01__testmultiplegenomes.RAST.CDS.278 or Phyllobacterium_sp._MAG_01__testmultiplegenomes.RAST.CDS.839 or Phyllobacterium_sp._MAG_01__testmultiplegenomes.RAST.CDS.1891.
- D-Glucosamine 1-phosphate ⇌ D-Glucosamine 6-phosphate in the cytosol. phosphoglucosamine mutase (EC 5.4.2.10), encoded by Phyllobacterium_sp._MAG_01__testmultiplegenomes.RAST.CDS.3370.
- dTDP-4-dehydro-6-deoxy-alpha-D-glucose(2-) → dTDP-4-dehydro-6-deoxy-L-mannose(2-) in the cytosol. DTDP-4-Dehydrorhamnose 3, 5-Epimerase (EC 5.1.3.13), encoded by Phyllobacterium_sp._MAG_01__testmultiplegenomes.RAST.CDS.3415 or Phyllobacterium_sp._MAG_01__testmultiplegenomes.RAST.CDS.2243.
- GDP-L-rhamnose + Nicotinamide adenine dinucleotide phosphate ⇌ GDP-4-oxo-L-rhamnose + proton + Nicotinamide adenine dinucleotide phosphate - reduced in the cytosol. dTDP-6-deoxy-L-mannose:NADP+ 4-oxidoreductase, encoded by Phyllobacterium_sp._MAG_01__testmultiplegenomes.RAST.CDS.2245.
- Myristoyllipoteichoic acid (n=24), linked, unsubstituted + 24 UDP-N-acetyl-alpha-D-glucosamine(2-) ⇌ 24 proton + Myristoyllipoteichoic acid (n=24), linked, N-acetyl-D-glucosamine + 24 UDP in the cytosol. myristoyl-lipoteichoic acid synthesis (n=24), linked, N-acetylglucosamine substituted, encoded by Phyllobacterium_sp._MAG_01__testmultiplegenomes.RAST.CDS.3065.
- Palmitoyllipoteichoic acid (n=24), linked, unsubstituted + 24 UDP-N-acetyl-alpha-D-glucosamine(2-) ⇌ 24 proton + Palmitoyllipoteichoic acid (n=24), linked, N-acetyl-D-glucosamine + 24 UDP in the cytosol. palmitoyl-lipoteichoic acid synthesis (n=24), linked, N-acetylglucosamine substituted, encoded by Phyllobacterium_sp._MAG_01__testmultiplegenomes.RAST.CDS.3065.
- Stearoyllipoteichoic acid (n=24), linked, unsubstituted + 24 UDP-N-acetyl-alpha-D-glucosamine(2-) ⇌ 24 proton + Stearoyllipoteichoic acid (n=24), linked, N-acetyl-D-glucosamine + 24 UDP in the cytosol. stearoyl-lipoteichoic acid synthesis (n=24), linked, N-acetylglucosamine substituted, encoded by Phyllobacterium_sp._MAG_01__testmultiplegenomes.RAST.CDS.3065.
- Anteisopentadecanoyllipoteichoic acid (n=24), linked, unsubstituted + 24 UDP-N-acetyl-alpha-D-glucosamine(2-) ⇌ Anteisopentadecanoyllipoteichoic acid (n=24), linked, N-acetyl-D-glucosamine + 24 proton + 24 UDP in the cytosol. anteisopentadecanoyl-lipoteichoic acid synthesis (n=24), linked, N-acetylglucosamine substituted, encoded by Phyllobacterium_sp._MAG_01__testmultiplegenomes.RAST.CDS.3065.
- Isotetradecanoyllipoteichoic acid (n=24), linked, unsubstituted + 24 UDP-N-acetyl-alpha-D-glucosamine(2-) ⇌ 24 proton + Isotetradecanoyllipoteichoic acid (n=24), linked, N-acetyl-D-glucosamine + 24 UDP in the cytosol. isotetradecanoyl-lipoteichoic acid synthesis (n=24), linked, N-acetylglucosamine substituted, encoded by Phyllobacterium_sp._MAG_01__testmultiplegenomes.RAST.CDS.3065.
- Isopentadecanoyllipoteichoic acid (n=24), linked, unsubstituted + 24 UDP-N-acetyl-alpha-D-glucosamine(2-) ⇌ 24 proton + Isopentadecanoyllipoteichoic acid (n=24), linked, N-acetyl-D-glucosamine + 24 UDP in the cytosol. isopentadecanoyl-lipoteichoic acid synthesis (n=24), linked, N-acetylglucosamine substituted, encoded by Phyllobacterium_sp._MAG_01__testmultiplegenomes.RAST.CDS.3065.
- Isohexadecanoyllipoteichoic acid (n=24), linked, unsubstituted + 24 UDP-N-acetyl-alpha-D-glucosamine(2-) ⇌ 24 proton + Isohexadecanoyllipoteichoic acid (n=24), linked, N-acetyl-D-glucosamine + 24 UDP in the cytosol. isohexadecanoyl-lipoteichoic acid synthesis (n=24), linked, N-acetylglucosamine substituted, encoded by Phyllobacterium_sp._MAG_01__testmultiplegenomes.RAST.CDS.3065.
- Peptidoglycan polymer (n-1 subunits) + Prenol-45n teichoic acid-alanine substituted ⇌ glycerol teichoic acid (n=45), linked, D-ala substituted + Undecaprenyl phosphate in the cytosol. Teichoic acid D-alanine substituted export, encoded by Phyllobacterium_sp._MAG_01__testmultiplegenomes.RAST.CDS.3279.
- UDP-N-acetyl-alpha-D-glucosamine(2-) + Undecaprenyl phosphate → UMP + Undecaprenyl diphospho N-acetyl-glucosamine in the cytosol. UDP-N-acetylglucosamine:undecaprenylphosphate N-acetylglucosamine -1-phosphate transferase, encoded by Phyllobacterium_sp._MAG_01__testmultiplegenomes.RAST.CDS.3065.
- UDP-N-acetylmuramoyl-L-alanyl-gamma-D-glutamyl-L-lysyl-D-alanyl-D-alanine + Undecaprenyl phosphate → Undecaprenyl-diphospho-N-acetylmuramoyl-L-alanyl-gamma-D-glutamyl-L-lysyl-D-alanyl-D-alanine + UMP in the cytosol. phospho-N-acetylmuramoyl-pentapeptide-transferase (gamma-glutamate) (EC 2.7.8.13), encoded by Phyllobacterium_sp._MAG_01__testmultiplegenomes.RAST.CDS.2862.
- Undecaprenyl-diphospho-N-acetylmuramoyl-L-alanyl-gamma-D-glutamyl-L-lysyl-D-alanyl-D-alanine + UDP-N-acetyl-alpha-D-glucosamine(2-) → proton + Undecaprenyl-diphospho-N-acetylmuramoyl-(N-acetylglucosamine)-L-alanyl-gamma-D-glutamyl-L-lysyl-D-alanyl-D-alanine + UDP in the cytosol. UDP-N-acetylglucosamine-N-acetylmuramyl-(pentapeptide)pyrophosphoryl-undecaprenol N-acetylglucosamine transferase (EC 2.4.1.227), encoded by Phyllobacterium_sp._MAG_01__testmultiplegenomes.RAST.CDS.720.
- ATP + Ammonium + Undecaprenyl-diphospho-N-acetylmuramoyl-(N-acetylglucosamine)-L-alanyl-gamma-D-glutamyl-L-lysyl-D-alanyl-D-alanine → ADP + proton + hydrogenphosphate + Undecaprenyl-diphospho-N-acetylmuramoyl-(N-acetylglucosamine)-L-alanyl-D-isoglutaminyl-L-lysyl-D-alanyl-D-alanine in the cytosol. glutamine synthetase (uaaGgla) (EC 6.3.1.2, 6.3.5.-), encoded by Phyllobacterium_sp._MAG_01__testmultiplegenomes.RAST.CDS.2586.
- Undecaprenyl phosphate + UDP-N-acetylmuramoyl-L-alanyl-D-glutamyl-meso-2,6-diaminopimeloyl-D-alanyl-D-alanine → Undecaprenyl-diphospho-N-acetylmuramoyl-L-alanyl-D-glutamyl-meso-2,6-diaminopimeloyl-D-alanyl-D-alanine + UMP in the cytosol. phospho-N-acetylmuramoyl-pentapeptide-transferase (meso-2,6-diaminopimelate) (EC 2.7.8.13), encoded by Phyllobacterium_sp._MAG_01__testmultiplegenomes.RAST.CDS.2862.
- UDP-N-acetyl-alpha-D-glucosamine(2-) + Undecaprenyl-diphospho-N-acetylmuramoyl-L-alanyl-D-glutamyl-meso-2,6-diaminopimeloyl-D-alanyl-D-alanine → proton + Undecaprenyl-diphospho-N-acetylmuramoyl-(N-acetylglucosamine)-L-ala-D-glu-meso-2,6-diaminopimeloyl-D-ala-D-ala + UDP in the cytosol. UDP-N-acetylglucosamine-N-acetylmuramyl-(pentapeptide)pyrophosphoryl-undecaprenol N-acetylglucosamine transferase (EC 2.4.1.227), encoded by Phyllobacterium_sp._MAG_01__testmultiplegenomes.RAST.CDS.720.
- ATP + Ammonium + Undecaprenyl-diphospho-N-acetylmuramoyl-(N-acetylglucosamine)-L-ala-D-glu-meso-2,6-diaminopimeloyl-D-ala-D-ala → ADP + proton + hydrogenphosphate + Undecaprenyl-diphospho-N-acetylmuramoyl-(N-acetylglucosamine)-L-alanyl-D-glutaminyl-meso-2,6-diaminopimeloyl-D-alanyl-D-alanine in the cytosol. glutamine synthetase (uaagmda) (EC 6.3.1.2), encoded by Phyllobacterium_sp._MAG_01__testmultiplegenomes.RAST.CDS.2586.
- Peptidoglycan polymer (n-1 subunits) + proton + Undecaprenyl-diphospho-N-acetylmuramoyl-(N-acetylglucosamine)-L-ala-D-glu-meso-2,6-diaminopimeloyl-D-ala-D-ala → Peptidoglycan polymer (n subunits) + Carbon dioxide + Undecaprenyl diphosphate in the cytosol. Peptidoglycan subunit synthesis, encoded by Phyllobacterium_sp._MAG_01__testmultiplegenomes.RAST.CDS.392 or Phyllobacterium_sp._MAG_01__testmultiplegenomes.RAST.CDS.1098 or Phyllobacterium_sp._MAG_01__testmultiplegenomes.RAST.CDS.2770 or Phyllobacterium_sp._MAG_01__testmultiplegenomes.RAST.CDS.2231.
- Water + Undecaprenyl diphosphate → proton + hydrogenphosphate + Undecaprenyl phosphate in the cytosol. undecaprenyl-diphosphatase, encoded by Phyllobacterium_sp._MAG_01__testmultiplegenomes.RAST.CDS.1576 or Phyllobacterium_sp._MAG_01__testmultiplegenomes.RAST.CDS.1932.
- Peptidoglycan polymer (n-1 subunits) + Prenol-45n teichoic acid-glucose substituted ⇌ glycerol teichoic acid (n=45), linked, glucose substituted + Undecaprenyl phosphate in the cytosol. Teichoic acid glucose substituted export, encoded by Phyllobacterium_sp._MAG_01__testmultiplegenomes.RAST.CDS.3279.
- Peptidoglycan polymer (n-1 subunits) + Prenol-45n teichoic acid ⇌ glycerol teichoic acid (n=45), linked, unsubstituted + Undecaprenyl phosphate in the cytosol. Teichoic acid unsubstituted export, encoded by Phyllobacterium_sp._MAG_01__testmultiplegenomes.RAST.CDS.3279.
- D-Alanyl-D-alanine + ATP + UDP-N-acetylmuramoyl-L-alanyl-gamma-D-glutamyl-L-lysine ⇌ ADP + proton + hydrogenphosphate + UDP-N-acetylmuramoyl-L-alanyl-gamma-D-glutamyl-L-lysyl-D-alanyl-D-alanine in the cytosol. UDP-N-acetylmuramoyl-L-alanyl-D-glutamyl-L-lysine:alanyl-D-alanine, encoded by Phyllobacterium_sp._MAG_01__testmultiplegenomes.RAST.CDS.2861.
- proton + Nicotinamide adenine dinucleotide phosphate - reduced + UDP-N-acetyl-3-O-(1-carboxyvinyl)-D-glucosamine → Nicotinamide adenine dinucleotide phosphate + UDP-N-acetylmuramate in the cytosol. UDP-N-acetylenolpyruvoylglucosamine reductase (EC 1.3.1.98), encoded by Phyllobacterium_sp._MAG_01__testmultiplegenomes.RAST.CDS.722.
- L-alanine + ATP + UDP-N-acetylmuramate → ADP + proton + hydrogenphosphate + UDP-N-acetylmuramoyl-L-alanine in the cytosol. UDP-N-acetylmuramoyl-L-alanine synthetase (EC 6.3.2.8), encoded by Phyllobacterium_sp._MAG_01__testmultiplegenomes.RAST.CDS.721.
- ATP + D-Glutamate + UDP-N-acetylmuramoyl-L-alanine → ADP + proton + hydrogenphosphate + UDP-N-acetylmuramoyl-L-alanyl-D-glutamate in the cytosol. UDP-N-acetylmuramoyl-L-alanyl-D-glutamate synthetase (EC 6.3.2.9), encoded by Phyllobacterium_sp._MAG_01__testmultiplegenomes.RAST.CDS.718.
- meso-2,6-Diaminoheptanedioate + ATP + UDP-N-acetylmuramoyl-L-alanyl-D-glutamate → ADP + proton + hydrogenphosphate + UDP-N-acetylmuramoyl-L-alanyl-D-gamma-glutamyl-meso-2,6-diaminopimelate in the cytosol. UDP-N-acetylmuramoyl-L-alanyl-D-glutamyl-meso-2,6-diaminopimelate synthetase (EC 6.3.2.13), encoded by Phyllobacterium_sp._MAG_01__testmultiplegenomes.RAST.CDS.2860.
- D-Alanyl-D-alanine + ATP + UDP-N-acetylmuramoyl-L-alanyl-D-gamma-glutamyl-meso-2,6-diaminopimelate → ADP + proton + hydrogenphosphate + UDP-N-acetylmuramoyl-L-alanyl-D-glutamyl-meso-2,6-diaminopimeloyl-D-alanyl-D-alanine in the cytosol. UDP-N-acetylmuramoyl-L-alanyl-D-glutamyl-meso-2,6-diaminopimeloyl-D-alanyl-D-alanine synthetase (EC 6.3.2.10), encoded by Phyllobacterium_sp._MAG_01__testmultiplegenomes.RAST.CDS.2861.
- Farnesyl diphosphate + 8 Isopentenyl diphosphate → 8 Diphosphate + Undecaprenyl diphosphate in the cytosol. Undecaprenyl diphosphate synthase (EC 2.5.1, 2.5.1.31, 2.5.1.), no gene assigned.